Vitamin B12 metabolism in Bacteroides timonensis AP1
Subsystem of AGORA 1.03 Bacteroides timonensis AP1, a genome-scale metabolic model of Bacteroides timonensis AP1. It holds 28 reactions and 18 genes.

- ATP + Cobinamide + H+ <-> Adenosyl cobinamide + triphosphate(5-) in the cytosol. Cobinamide adenyltransferase (EC 2.5.1.17), encoded by g.207957.CDS.3666 or g.207957.CDS.1576.
- Adenosyl cobinamide + ATP -> Adenosyl cobinamide phosphate + ADP + H+ in the cytosol. Adenosyl cobinamide kinase (EC 2.7.1.156), encoded by g.207957.CDS.3382 or g.207957.CDS.1365.
- Adenosyl cobinamide phosphate + GTP + H+ -> Adenosine-GDP-cobinamide + Diphosphate in the cytosol. Adenosyl cobinamide phosphate guanyltransferase (EC 2.7.7.62), encoded by g.207957.CDS.3382.
- Adenosine-GDP-cobinamide + N1-(alpha-D-ribosyl)-5,6-dimethylbenzimidazole -> Adenosylcobalamin + GMP + H+ in the cytosol. Adenosylcobalamin 5-phosphate synthase (EC 2.7.8.26), encoded by g.207957.CDS.3312.
- Adenosyl cobinamide + GTP -> Adenosyl cobinamide phosphate + GDP + H+ in the cytosol. Adenosyl cobinamide kinase (GTP), encoded by g.207957.CDS.3382 or g.207957.CDS.1365.
- ATP + Cob(I)yrinate a,c diamide + H+ -> Adenosyl cobyrinate diamide + triphosphate(5-) in the cytosol. cob(I)yrinic acid a,c-diamide adenosyltransferase (EC 2.5.1.17), encoded by g.207957.CDS.3666 or g.207957.CDS.1576.
- Adenosyl cobyrinate diamide + 4 ATP + 4 L-glutamine + 4 H2O -> adenosyl-cobyric acid + 4 ADP + 4 L-glutamate(1-) + 4 H+ + 4 phosphate in the cytosol. adenosylcobyric acid synthase (glutamine-hydrolysing) (EC 6.3.5.10), encoded by g.207957.CDS.3571.
- adenosyl-cobyric acid + 1-Aminopropan-2-ol + ATP -> Adenosyl cobinamide + ADP + H+ + phosphate in the cytosol. adenosylcobinamide-phosphate synthase (EC 6.3.1.10), encoded by g.207957.CDS.3254.
- adenosyl-cobyric acid + D-1-Aminopropan-2-ol O-phosphate + ATP -> Adenosyl cobinamide phosphate + ADP + H+ + phosphate in the cytosol. adenosylcobinamide-phosphate synthase (EC 6.3.1.10), encoded by g.207957.CDS.3254.
- S-Adenosyl-L-methionine + Precorrin 3B -> S-Adenosyl-L-homocysteine + 3 H+ + Precorrin 4 in the cytosol. precorrin-3B C17-methyltransferase (EC 2.1.1.131), encoded by g.207957.CDS.3219.
- S-Adenosyl-L-methionine + Precorrin 4 -> S-Adenosyl-L-homocysteine + H+ + Precorrin 5 in the cytosol. precorrin-4 C11-methyltransferase (EC 2.1.1.133), encoded by g.207957.CDS.3261.
- S-Adenosyl-L-methionine + dihydrosirohydrochlorin -> S-Adenosyl-L-homocysteine + H+ + Precorrin 3 A in the cytosol. precorrin-2 C20-methyltransferase (EC 2.1.1.130), encoded by g.207957.CDS.3887.
- H+ + NADPH + Precorrin 6A -> NADP+ + Precorrin 6B in the cytosol. precorrin-6A reductase (EC 1.3.1.54), encoded by g.207957.CDS.3132.
- 2 S-Adenosyl-L-methionine + Precorrin 6B -> 2 S-Adenosyl-L-homocysteine + CO2 + 2 H+ + Precorrin 8 in the cytosol. precorrin-6Y C5,15-methyltransferase (decarboxylating) (EC 2.1.1.132), encoded by g.207957.CDS.3374 or g.207957.CDS.3374.
- H+ + Precorrin 8 -> Hydrogenobyrinate in the cytosol. precorrin-8X methylmutase (EC 5.4.99.61), encoded by g.207957.CDS.3219 or g.207957.CDS.4788.
- 2 ATP + 2 L-glutamine + H2O + Hydrogenobyrinate -> 2 ADP + 2 L-glutamate(1-) + H+ + Hydrogenobyrinate a,c diamide + Diphosphate in the cytosol. Hydrogenobyrinate  <=> Hydrogenobyrinate a,c diamide, encoded by g.207957.CDS.3324.
- N1-(5-Phospho-alpha-D-ribosyl)-5,6-dimethylbenzimidazole + H2O -> phosphate + N1-(alpha-D-ribosyl)-5,6-dimethylbenzimidazole in the cytosol. alpha-ribazole 5-phosphate phosphatase (EC 3.1.3.73), encoded by g.207957.CDS.3676.
- Co2+ + sirohydrochlorin -> cobalt-precorrin 2 + H+ in the cytosol. sirohydrochlorin cobaltochelatase, irreversible, encoded by g.207957.CDS.3120 or g.207957.CDS.2962.
- S-Adenosyl-L-methionine + cobalt-precorrin 2 -> S-Adenosyl-L-homocysteine + cobalt-precorrin 3 + H+ in the cytosol. precorrin-2 C20-methyltransferase (EC 2.1.1.151), encoded by g.207957.CDS.3887.
- S-Adenosyl-L-methionine + cobalt-precorrin 3 -> S-Adenosyl-L-homocysteine + cobalt-precorrin 4 in the cytosol. precorrin-3B C17-methyltransferase (EC 2.1.1.131), encoded by g.207957.CDS.3219.
- S-Adenosyl-L-methionine + cobalt-precorrin 4 -> S-Adenosyl-L-homocysteine + cobalt-precorrin 5 + H+ in the cytosol. precorrin-4 C11-methyltransferase (EC 2.1.1.133), encoded by g.207957.CDS.3261.
- cobalt-precorrin 5 + H2O -> acetaldehyde + Cobalt-precorrin-5b + H+ in the cytosol. Precorrin-5 C1-methyltransferase, step 1, encoded by g.207957.CDS.3261.
- S-Adenosyl-L-methionine + Cobalt-precorrin-5b -> S-Adenosyl-L-homocysteine + cobalt-precorrin 6 in the cytosol. Precorrin-5 C1-methyltransferase, step 2, encoded by g.207957.CDS.3132.
- cobalt-precorrin 6 + H+ + NADPH -> cobalt-dihydro-precorrin 6 + NADP+ in the cytosol. precorrin-6A reductase (EC 1.3.1.54), encoded by g.207957.CDS.3132.
- 2 S-Adenosyl-L-methionine + cobalt-dihydro-precorrin 6 -> 2 S-Adenosyl-L-homocysteine + CO2 + cobalt-precorrin 8 + H+ in the cytosol. precorrin-6Y C5,15-methyltransferase (decarboxylating) (EC 2.1.1.132), encoded by g.207957.CDS.3374.
- cobalt-precorrin 8 <-> Cobyrinate in the cytosol. precorrin-8X methylmutase (EC 5.4.99.60), encoded by g.207957.CDS.3219 or g.207957.CDS.4788.
- 2 ATP + Cobyrinate + 2 L-glutamine + H2O -> 2 ADP + Cob(II)yrinate a,c diamide + 2 L-glutamate(1-) + H+ + Diphosphate in the cytosol. Cob(II)yrinate a,c-diamide synthase (glutamine-hydrolysing), encoded by g.207957.CDS.3324.
- H+ + L-Threonine O-3-phosphate -> D-1-Aminopropan-2-ol O-phosphate + CO2 in the cytosol. threonine-phosphate decarboxylase, encoded by g.207957.CDS.3674.

Genes: g.207957.CDS.3382, g.207957.CDS.3254, g.207957.CDS.3571, g.207957.CDS.1365, g.207957.CDS.3312, g.207957.CDS.3666, g.207957.CDS.1576, g.207957.CDS.3887, g.207957.CDS.3219, g.207957.CDS.3261, g.207957.CDS.3132, g.207957.CDS.3374, g.207957.CDS.4788, g.207957.CDS.3324, g.207957.CDS.3676, g.207957.CDS.3120, g.207957.CDS.2962, g.207957.CDS.3674